Cardiolipin Biosynthesis CL(14:0/18:1(11Z)/18:1(11Z)/20:4(5Z,8Z,11Z,14Z)) (SMP0083142, PW084160)

Organism: Caenorhabditis elegans
Category: Metabolite Pathway / Metabolic

Description:
Cardiolipin (CL) is an important component of the inner mitochondrial membrane where it constitutes about 20% of the total lipid composition. It is essential for the optimal function of numerous enzymes that are involved in mitochondrial energy metabolism (Wikipedia). Cardiolipin biosynthesis occurs mainly in the mitochondria, but there also exists an alternative synthesis route for CDP-diacylglycerol that takes place in the endoplasmic reticulum. This second route may supplement this pathway. All membrane-localized enzymes are coloured dark green in the image. First, dihydroxyacetone phosphate (or glycerone phosphate) from glycolysis is used by the cytosolic enzyme glycerol-3-phosphate dehydrogenase [NAD(+)] to synthesize sn-glycerol 3-phosphate. Second, the mitochondrial outer membrane enzyme glycerol-3-phosphate acyltransferase esterifies an acyl-group to the sn-1 position of sn-glycerol 3-phosphate to form 1-acyl-sn-glycerol 3-phosphate (lysophosphatidic acid or LPA). Third, the enzyme 1-acyl-sn-glycerol-3-phosphate acyltransferase converts LPA into phosphatidic acid (PA or 1,2-diacyl-sn-glycerol 3-phosphate) by esterifying an acyl-group to the sn-2 position of the glycerol backbone. PA is then transferred to the inner mitochondrial membrane to continue cardiolipin synthesis. Fourth, magnesium-dependent phosphatidate cytidylyltransferase catalyzes the conversion of PA into CDP-diacylglycerol. Fifth, CDP-diacylglycerol--glycerol-3-phosphate 3-phosphatidyltransferase synthesizes phosphatidylglycerophosphate (PGP). Sixth, phosphatidylglycerophosphatase and protein-tyrosine phosphatase dephosphorylates PGP to form phosphatidylglycerol (PG). Last, cardiolipin synthase catalyzes the synthesis of cardiolipin by transferring a phosphatidyl group from a second CDP-diacylglycerol to PG.

Proteins:
Probable glycerol-3-phosphate dehydrogenase 2 (gpdh-2, P34517); Probable cardiolipin synthase (CMP-forming) (crls-1, O01916); Uncharacterized protein (F13D11.3, Q19388); CDP-diacylglycerol--glycerol-3-phosphate 3-phosphatidyltransferase (pgs-1, Q9BL79); Phosphatidate cytidylyltransferase (cdgs-1, P53439); Putative 1-acyl-sn-glycerol-3-phosphate acyltransferase acl-1 (acl-1, Q93841); Probable glycerol-3-phosphate acyltransferase, mitochondrial (acl-6, Q22949)

Metabolites:
CDP-DG(14:0/18:1(11Z)); CDP-DG(18:1(11Z)/20:4(5Z,8Z,11Z,14Z)); CL(14:0/18:1(11Z)/18:1(11Z)/20:4(5Z,8Z,11Z,14Z)); Coenzyme A; Cytidine monophosphate; Cytidine triphosphate; Dihydroxyacetone phosphate; Glycerol 3-phosphate; Hydrogen Ion; LPA(14:0/0:0); NAD; NADH; PA(14:0/18:1(11Z)); PG(14:0/18:1(11Z)); PGP(14:0/18:1(11Z)); Phosphate; Pyrophosphate; Tetradecanoyl-CoA; Water; cis-Vaccenoyl-CoA

Steps:
1. NADH + Dihydroxyacetone phosphate + Hydrogen Ion => NAD + Glycerol 3-phosphate; enzyme: Glycerol-3-phosphate dehydrogenase [NAD(+)], cytoplasmic (gpdh-2)
2. Tetradecanoyl-CoA + Glycerol 3-phosphate => Coenzyme A + LPA(14:0/0:0); enzyme: Probable glycerol-3-phosphate acyltransferase, mitochondrial (acl-6)
3. LPA(14:0/0:0) + cis-Vaccenoyl-CoA => Coenzyme A + PA(14:0/18:1(11Z)); enzyme: Putative 1-acyl-sn-glycerol-3-phosphate acyltransferase acl-1 (acl-1)
4. Transport: PA(14:0/18:1(11Z)) [Mitochondrial Outer Membrane] => PA(14:0/18:1(11Z)) [Mitochondrial Inner Membrane]
5. Cytidine triphosphate + PA(14:0/18:1(11Z)) => CDP-DG(14:0/18:1(11Z)) + Pyrophosphate; enzyme: Phosphatidate cytidylyltransferase (cdgs-1); EC 2.7.7.41
6. CDP-DG(14:0/18:1(11Z)) + Glycerol 3-phosphate => Cytidine monophosphate + PGP(14:0/18:1(11Z)); enzyme: CDP-diacylglycerol--glycerol-3-phosphate 3-phosphatidyltransferase (pgs-1); EC 2.7.8.5
7. Water + PGP(14:0/18:1(11Z)) => Phosphate + PG(14:0/18:1(11Z)); enzyme: Uncharacterized protein (F13D11.3)
8. CDP-DG(18:1(11Z)/20:4(5Z,8Z,11Z,14Z)) + PG(14:0/18:1(11Z)) => Cytidine monophosphate + CL(14:0/18:1(11Z)/18:1(11Z)/20:4(5Z,8Z,11Z,14Z)); enzyme: Probable cardiolipin synthase (CMP-forming) (crls-1)

Linked pathways:
Glycolysis via Dihydroxyacetone phosphate

References:
PMID 22409430, PMID 28978773, PMID 26121959, PMID 7906398, PMID 9851916, PMID 24449268